One subsystem of AGORA2 Lachnospira nov ERR1022394, a genome-scale metabolic model of Lachnospira nov ERR1022394, version 2.01: 18 reactions and 5 genes.
Reactions are grouped by the subsystem they have in other AGORA2 strains.

- L-alanyl-L-aspartate + H2O <-> L-alanine + L-aspartate in the cytoplasm. Hydrolysis of L-alanyl-L-aspartate (EC 3.4.11.23), encoded by ERR1022394.contigs.RAST.CDS.2490 or ERR1022394.contigs.RAST.CDS.2602 or ERR1022394.contigs.RAST.CDS.1502 or ERR1022394.contigs.RAST.CDS.2972 or ERR1022394.contigs.RAST.CDS.287.
- L-alanyl-L-glutamine + H2O <-> L-alanine + L-glutamine in the cytoplasm. Hydrolysis of L-alanyl-L-glutamine (EC 3.4.11.23), encoded by ERR1022394.contigs.RAST.CDS.2602 or ERR1022394.contigs.RAST.CDS.2490 or ERR1022394.contigs.RAST.CDS.287 or ERR1022394.contigs.RAST.CDS.1502 or ERR1022394.contigs.RAST.CDS.2972.
- L-alanyl-L-glutamate + H2O <-> L-alanine + L-glutamate in the cytoplasm. Hydrolysis of L-alanyl-L-glutamate (EC 3.4.11.23), encoded by ERR1022394.contigs.RAST.CDS.2490 or ERR1022394.contigs.RAST.CDS.2602 or ERR1022394.contigs.RAST.CDS.287 or ERR1022394.contigs.RAST.CDS.1502 or ERR1022394.contigs.RAST.CDS.2972.
- L-alanylglycine + H2O <-> L-alanine + Glycine in the cytoplasm. Hydrolysis of L-alanylglycine (EC 3.4.11.23), encoded by ERR1022394.contigs.RAST.CDS.2490 or ERR1022394.contigs.RAST.CDS.2602 or ERR1022394.contigs.RAST.CDS.1502 or ERR1022394.contigs.RAST.CDS.2972 or ERR1022394.contigs.RAST.CDS.287.
- L-alanyl-L-histidine + H2O <-> L-alanine + L-histidine in the cytoplasm. Hydrolysis of L-alanyl-L-histidine (EC 3.4.11.23), encoded by ERR1022394.contigs.RAST.CDS.2490 or ERR1022394.contigs.RAST.CDS.2602 or ERR1022394.contigs.RAST.CDS.287 or ERR1022394.contigs.RAST.CDS.2972 or ERR1022394.contigs.RAST.CDS.1502.
- L-alanyl-L-leucine + H2O <-> L-alanine + L-leucine in the cytoplasm. Hydrolysis of L-alanyl-L-leucine (EC 3.4.11.23), encoded by ERR1022394.contigs.RAST.CDS.2602 or ERR1022394.contigs.RAST.CDS.2490 or ERR1022394.contigs.RAST.CDS.287 or ERR1022394.contigs.RAST.CDS.2972 or ERR1022394.contigs.RAST.CDS.1502.
- L-alanyl-L-threonine + H2O <-> L-alanine + L-threonine in the cytoplasm. Hydrolysis of L-alanyl-L-threonine (EC 3.4.11.23), encoded by ERR1022394.contigs.RAST.CDS.2490 or ERR1022394.contigs.RAST.CDS.2602 or ERR1022394.contigs.RAST.CDS.1502 or ERR1022394.contigs.RAST.CDS.2972 or ERR1022394.contigs.RAST.CDS.287.
- H2O + L-methionyl-L-alanine <-> L-alanine + L-methionine in the cytoplasm. Hydrolysis of L-methionyl-L-alanine (EC 3.4.11.23), encoded by ERR1022394.contigs.RAST.CDS.2602 or ERR1022394.contigs.RAST.CDS.2490 or ERR1022394.contigs.RAST.CDS.287 or ERR1022394.contigs.RAST.CDS.2972 or ERR1022394.contigs.RAST.CDS.1502.
- Glycyl-L-methionine + H2O <-> Glycine + L-methionine in the cytoplasm. Hydrolysis of Glycyl-L-methionine (EC 3.4.11.23), encoded by ERR1022394.contigs.RAST.CDS.2490 or ERR1022394.contigs.RAST.CDS.2602 or ERR1022394.contigs.RAST.CDS.287 or ERR1022394.contigs.RAST.CDS.1502 or ERR1022394.contigs.RAST.CDS.2972.
- Glycyl-L-asparagine + H2O <-> L-asparagine + Glycine in the cytoplasm. Hydrolysis of Glycyl-L-asparagine (EC 3.4.11.23), encoded by ERR1022394.contigs.RAST.CDS.2490 or ERR1022394.contigs.RAST.CDS.2602 or ERR1022394.contigs.RAST.CDS.1502 or ERR1022394.contigs.RAST.CDS.2972 or ERR1022394.contigs.RAST.CDS.287.
- Glycyl-L-aspartate + H2O <-> L-aspartate + Glycine in the cytoplasm. Hydrolysis of Glycyl-L-aspartate (EC 3.4.11.23), encoded by ERR1022394.contigs.RAST.CDS.2602 or ERR1022394.contigs.RAST.CDS.2490 or ERR1022394.contigs.RAST.CDS.1502 or ERR1022394.contigs.RAST.CDS.2972 or ERR1022394.contigs.RAST.CDS.287.
- Glycyl-L-glutamine + H2O <-> L-glutamine + Glycine in the cytoplasm. Hydrolysis of Glycyl-L-glutamine (EC 3.4.11.23), encoded by ERR1022394.contigs.RAST.CDS.2602 or ERR1022394.contigs.RAST.CDS.2490 or ERR1022394.contigs.RAST.CDS.287 or ERR1022394.contigs.RAST.CDS.2972 or ERR1022394.contigs.RAST.CDS.1502.
- Glycyl-L-glutamate + H2O <-> L-glutamate + Glycine in the cytoplasm. Hydrolysis of Glycyl-L-glutamate (EC 3.4.11.23), encoded by ERR1022394.contigs.RAST.CDS.2490 or ERR1022394.contigs.RAST.CDS.2602 or ERR1022394.contigs.RAST.CDS.2972 or ERR1022394.contigs.RAST.CDS.1502 or ERR1022394.contigs.RAST.CDS.287.
- Glycylleucine + H2O <-> Glycine + L-leucine in the cytoplasm. Hydrolysis of Glycylleucine (EC 3.4.11.2), encoded by ERR1022394.contigs.RAST.CDS.2490 or ERR1022394.contigs.RAST.CDS.2602 or ERR1022394.contigs.RAST.CDS.1502 or ERR1022394.contigs.RAST.CDS.2972 or ERR1022394.contigs.RAST.CDS.287.
- Glycylphenylalanine + H2O <-> Glycine + L-phenylalanine in the cytoplasm. Hydrolysis of Glycylphenylalanine (EC 3.4.11.2), encoded by ERR1022394.contigs.RAST.CDS.2490 or ERR1022394.contigs.RAST.CDS.2602 or ERR1022394.contigs.RAST.CDS.1502 or ERR1022394.contigs.RAST.CDS.2972 or ERR1022394.contigs.RAST.CDS.287.
- Glycylproline + H2O <-> Glycine + L-proline in the cytoplasm. Hydrolysis of Prolylglycine (EC 3.4.13.18), encoded by ERR1022394.contigs.RAST.CDS.2490 or ERR1022394.contigs.RAST.CDS.2602 or ERR1022394.contigs.RAST.CDS.2972 or ERR1022394.contigs.RAST.CDS.1502 or ERR1022394.contigs.RAST.CDS.287.
- Glycyl-L-tyrosine + H2O <-> Glycine + L-tyrosine in the cytoplasm. Hydrolysis of Glycyl-L-tyrosine (EC 3.4.11.23), encoded by ERR1022394.contigs.RAST.CDS.2602 or ERR1022394.contigs.RAST.CDS.2490 or ERR1022394.contigs.RAST.CDS.2972 or ERR1022394.contigs.RAST.CDS.1502 or ERR1022394.contigs.RAST.CDS.287.
- Gly-Cys + H2O -> L-cysteine + Glycine in the cytoplasm. Gly-Cys aminopeptidase, encoded by ERR1022394.contigs.RAST.CDS.2490 or ERR1022394.contigs.RAST.CDS.2602 or ERR1022394.contigs.RAST.CDS.287 or ERR1022394.contigs.RAST.CDS.1502 or ERR1022394.contigs.RAST.CDS.2972.

Genes: ERR1022394.contigs.RAST.CDS.2490, ERR1022394.contigs.RAST.CDS.2602, ERR1022394.contigs.RAST.CDS.1502, ERR1022394.contigs.RAST.CDS.2972, ERR1022394.contigs.RAST.CDS.287

Subsystem: Peptide metabolism